Butanoate metabolism in Escherichia coli TA124
Subsystem of AGORA2 Escherichia coli TA124, a genome-scale metabolic model of Escherichia coli TA124, version 2.01. It holds 8 reactions and 9 genes.

reaction | equation | compartment | EC | gene rule | PMID
3HBCOAE: (S)-3-Hydroxybutanoyl-coa[c] 3-epimerase | (S)-3-hydroxybutanoyl-CoA(4-) <=> (R)-3-hydroxybutanoyl-CoA(4-) | cytosol | 5.1.2.3 | ESRG_RS08295 or ESRG_RS03180 | -
ACACCTr: Acetyl-CoA:acetoacetyl-CoA transferase, reversible | Acetoacetyl-CoA + Acetate <=> Acetoacetate + Acetyl-CoA | cytosol | 2.8.3.8 | (ESRG_RS09885 or ESRG_RS01060) and (ESRG_RS01055 or ESRG_RS09885) | -
BUTCTr: Acetyl-CoA:butyrate-CoA transferase, reversible | Acetate + Butanoyl-CoA <=> Acetyl-CoA + Butyrate | cytosol | 2.8.3.8 | (ESRG_RS09885 or ESRG_RS01060) and (ESRG_RS01055 or ESRG_RS09885) | -
GLUTCOADH2: glutaryl-CoA dehydrogenase | Flavin adenine dinucleotide oxidized + glutaryl-CoA(5-) + proton => crotonoyl-CoA(4-) + Carbon dioxide + Flavin adenine dinucleotide reduced | cytosol | 1.3.8.6 | - | -
ACOAD1: acyl-CoA dehydrogenase (butanoyl-CoA) | crotonoyl-CoA(4-) + proton + Nicotinamide adenine dinucleotide - reduced <=> Butanoyl-CoA + Nicotinamide adenine dinucleotide | cytosol | 1.3.8.1 | ESRG_RS04625 | -
MALDDH: malate decarboxylating oxidoreductase (decarboxylating) | D-Malate + Nicotinamide adenine dinucleotide => Carbon dioxide + Nicotinamide adenine dinucleotide - reduced + Pyruvate | cytosol | 1.1.1.83 | ESRG_RS10625 and ESRG_RS10625 | -
SSALxr: succinate-semialdehyde dehydrogenase (NAD), reversible | Water + Nicotinamide adenine dinucleotide + Succinic semialdehyde <=> 2 proton + Nicotinamide adenine dinucleotide - reduced + Succinate | cytosol | 1.2.1.16, 1.2.1.24 | ESRG_RS03510 | -
SSALyr: succinate-semialdehyde dehydrogenase (NADP), reversible | Water + Nicotinamide adenine dinucleotide phosphate + Succinic semialdehyde <=> 2 proton + Nicotinamide adenine dinucleotide phosphate - reduced + Succinate | cytosol | 1.2.1.16 | ESRG_RS19295 | -

Genes: ESRG_RS08295, ESRG_RS03180, ESRG_RS09885, ESRG_RS01060, ESRG_RS01055, ESRG_RS04625, ESRG_RS10625, ESRG_RS03510, ESRG_RS19295